One subsystem of blankName (saracardoso/Metabolic_Models), a genome-scale metabolic model of Homo sapiens: 4034 reactions and 586 genes (part 6 of 20).

- glutamine [cytosol] + Na+ [extracellular] + tyrosine [extracellular] → glutamine [extracellular] + Na+ [cytosol] + tyrosine [cytosol]. MAR05694, encoded by SLC7A6. PMID 14770309, 14770310.
- glutamine [extracellular] + Na+ [extracellular] + tyrosine [cytosol] → glutamine [cytosol] + Na+ [cytosol] + tyrosine [extracellular]. MAR05623, encoded by SLC7A6 or SLC7A5. PMID 14770309, 14770310.
- cysteine [extracellular] + glutamine [cytosol] + Na+ [extracellular] → cysteine [cytosol] + glutamine [extracellular] + Na+ [cytosol]. MAR05709, encoded by SLC7A6 or SLC1A5 or SLC1A4. PMID 14770309, 14770310.
- cysteine [cytosol] + valine [extracellular] ⇌ cysteine [extracellular] + valine [cytosol]. MAR05553, encoded by SLC7A5. PMID 14770309, 14770310.
- cysteine [cytosol] + threonine [extracellular] ⇌ cysteine [extracellular] + threonine [cytosol]. MAR05554, encoded by SLC7A5. PMID 14770309, 14770310.
- cysteine [cytosol] + homoserine [extracellular] ⇌ cysteine [extracellular] + homoserine [cytosol]. MAR05555, encoded by SLC7A5. PMID 14770309, 14770310.
- cysteine [cytosol] + isoleucine [extracellular] ⇌ cysteine [extracellular] + isoleucine [cytosol]. MAR05556, encoded by SLC7A5. PMID 14770309, 14770310.
- cysteine [extracellular] + glycine [cytosol] + Na+ [extracellular] → cysteine [cytosol] + glycine [extracellular] + Na+ [cytosol]. MAR05707, encoded by SLC7A6. PMID 14770309, 14770310.
- cysteine [cytosol] + glycine [extracellular] + Na+ [extracellular] → cysteine [extracellular] + glycine [cytosol] + Na+ [cytosol]. MAR05594, encoded by SLC7A6 or SLC7A5. PMID 14770309, 14770310.
- cysteine [extracellular] + Na+ [extracellular] + serine [cytosol] → cysteine [cytosol] + Na+ [cytosol] + serine [extracellular]. MAR05710, encoded by SLC7A6 or SLC1A5 or SLC1A4. PMID 14770309, 14770310.
- cysteine [cytosol] + glutamine [extracellular] + Na+ [extracellular] → cysteine [extracellular] + glutamine [cytosol] + Na+ [cytosol]. MAR05624, encoded by SLC7A6 or SLC1A5. PMID 14770309, 14770310.
- cysteine [extracellular] + methionine [cytosol] + Na+ [extracellular] → cysteine [cytosol] + methionine [extracellular] + Na+ [cytosol]. MAR05711, encoded by SLC7A6. PMID 14770309, 14770310.
- cysteine [cytosol] + Na+ [extracellular] + serine [extracellular] → cysteine [extracellular] + Na+ [cytosol] + serine [cytosol]. MAR05639, encoded by SLC7A6 or SLC1A5 or SLC1A4. PMID 14770309, 14770310.
- cysteine [extracellular] + Na+ [extracellular] + tryptophan [cytosol] → cysteine [cytosol] + Na+ [cytosol] + tryptophan [extracellular]. MAR05712, encoded by SLC7A6. PMID 14770309, 14770310.
- cysteine [cytosol] + methionine [extracellular] + Na+ [extracellular] → cysteine [extracellular] + methionine [cytosol] + Na+ [cytosol]. MAR05654, encoded by SLC7A6 or SLC7A5. PMID 14770309, 14770310.
- cysteine [extracellular] + Na+ [extracellular] + phenylalanine [cytosol] → cysteine [cytosol] + Na+ [cytosol] + phenylalanine [extracellular]. MAR05713, encoded by SLC7A6. PMID 14770309, 14770310.
- cysteine [cytosol] + Na+ [extracellular] + tryptophan [extracellular] → cysteine [extracellular] + Na+ [cytosol] + tryptophan [cytosol]. MAR05669, encoded by SLC7A6 or SLC7A5. PMID 14770309, 14770310.
- cysteine [extracellular] + Na+ [extracellular] + tyrosine [cytosol] → cysteine [cytosol] + Na+ [cytosol] + tyrosine [extracellular]. MAR05714, encoded by SLC7A6. PMID 14770309, 14770310.
- cysteine [cytosol] + Na+ [extracellular] + phenylalanine [extracellular] → cysteine [extracellular] + Na+ [cytosol] + phenylalanine [cytosol]. MAR05684, encoded by SLC7A6. PMID 14770309, 14770310.
- cysteine [extracellular] + leucine [cytosol] + Na+ [extracellular] → cysteine [cytosol] + leucine [extracellular] + Na+ [cytosol]. MAR05715, encoded by SLC7A6. PMID 14770309, 14770310.
- cysteine [cytosol] + Na+ [extracellular] + tyrosine [extracellular] → cysteine [extracellular] + Na+ [cytosol] + tyrosine [cytosol]. MAR05699, encoded by SLC7A6. PMID 14770309, 14770310.
- cysteine [extracellular] + Na+ [extracellular] + proline [cytosol] → cysteine [cytosol] + Na+ [cytosol] + proline [extracellular]. MAR05716, encoded by SLC7A6. PMID 14770309, 14770310.
- cysteine [cytosol] + leucine [extracellular] + Na+ [extracellular] → cysteine [extracellular] + leucine [cytosol] + Na+ [cytosol]. MAR05730, encoded by SLC7A6. PMID 14770309, 14770310.
- cysteine [extracellular] + Na+ [extracellular] + valine [cytosol] → cysteine [cytosol] + Na+ [cytosol] + valine [extracellular]. MAR05718, encoded by SLC7A6. PMID 14770309, 14770310.
- cysteine [cytosol] + Na+ [extracellular] + proline [extracellular] → cysteine [extracellular] + Na+ [cytosol] + proline [cytosol]. MAR05745, encoded by SLC7A6. PMID 14770309, 14770310.
- cysteine [extracellular] + Na+ [extracellular] + threonine [cytosol] → cysteine [cytosol] + Na+ [cytosol] + threonine [extracellular]. MAR05719, encoded by SLC7A6 or SLC1A5 or SLC1A4 or SLC7A11. PMID 14770309, 14770310. Closed in the default model.
- cysteine [cytosol] + Na+ [extracellular] + valine [extracellular] → cysteine [extracellular] + Na+ [cytosol] + valine [cytosol]. MAR05775, encoded by SLC7A6. PMID 14770309, 14770310.
- cysteine [extracellular] + homoserine [cytosol] + Na+ [extracellular] → cysteine [cytosol] + homoserine [extracellular] + Na+ [cytosol]. MAR05720, encoded by SLC7A6. PMID 14770309, 14770310.
- cysteine [cytosol] + Na+ [extracellular] + threonine [extracellular] → cysteine [extracellular] + Na+ [cytosol] + threonine [cytosol]. MAR05790, encoded by SLC7A6 or SLC1A5 or SLC1A4. PMID 14770309, 14770310.
- cysteine [extracellular] + isoleucine [cytosol] + Na+ [extracellular] → cysteine [cytosol] + isoleucine [extracellular] + Na+ [cytosol]. MAR05721, encoded by SLC7A6. PMID 14770309, 14770310.
- cysteine [cytosol] + homoserine [extracellular] + Na+ [extracellular] → cysteine [extracellular] + homoserine [cytosol] + Na+ [cytosol]. MAR05805, encoded by SLC7A6. PMID 14770309, 14770310.
- cysteine [extracellular] + lysine [cytosol] + Na+ [extracellular] → cysteine [cytosol] + lysine [extracellular] + Na+ [cytosol]. MAR05867, encoded by SLC7A6. PMID 14770309, 14770310.
- cysteine [cytosol] + isoleucine [extracellular] + Na+ [extracellular] → cysteine [extracellular] + isoleucine [cytosol] + Na+ [cytosol]. MAR05820, encoded by SLC7A6. PMID 14770309, 14770310.
- cysteine [extracellular] + Na+ [extracellular] + ornithine [cytosol] → cysteine [cytosol] + Na+ [cytosol] + ornithine [extracellular]. MAR05869, encoded by SLC7A6. PMID 14770309, 14770310.
- cysteine [cytosol] + lysine [extracellular] → cysteine [extracellular] + lysine [cytosol]. MAR05915, encoded by SLC7A9 and SLC7A6 and SLC3A1. PMID 14770309, 14770310.
- cysteine [extracellular] + histidine [cytosol] + Na+ [extracellular] → cysteine [cytosol] + histidine [extracellular] + Na+ [cytosol]. MAR05870, encoded by SLC7A6. PMID 14770309, 14770310.
- cysteine [cytosol] + ornithine [extracellular] → cysteine [extracellular] + ornithine [cytosol]. MAR05947, encoded by SLC7A9 and SLC7A6 and SLC3A1. PMID 14770309, 14770310.
- cysteine [extracellular] + Na+ [extracellular] → cysteine [cytosol] + Na+ [cytosol]. MAR06377, encoded by SLC6A15 or SLC1A5 or SLC1A4 or SLC38A4 or SLC6A19 or SLC6A14. PMID 12845534, 10823827, 11452978, 15632147. Closed in the default model.
- cysteine [cytosol] + histidine [extracellular] → cysteine [extracellular] + histidine [cytosol]. MAR05963, encoded by SLC7A9 and SLC7A6 and SLC3A1. PMID 14770309, 14770310.
- chloride [extracellular] + cysteine [extracellular] + 2 Na+ [extracellular] → chloride [cytosol] + cysteine [cytosol] + 2 Na+ [cytosol]. MAR09599, encoded by SLC6A9 or SLC6A14. Closed in the default model.
- cysteine [cytosol] → cysteine [mitochondria]. MAR05121, no gene assigned. PMID 911815, 12930836, 16288981.
- cysteine [extracellular] + H+ [cytosol] + Na+ [extracellular] ⇌ cysteine [cytosol] + H+ [extracellular] + Na+ [cytosol]. Transport of L-Cysteine with Symport of Sodium And Antiport of Proton by Snat5 Transporter, encoded by SLC38A5. PMID 12845534, 4652039, 18195088.
- chloride [extracellular] + cysteine [extracellular] + Na+ [extracellular] → chloride [cytosol] + cysteine [cytosol] + Na+ [cytosol]. Cysteine Transport by B0At3, encoded by CLTRN and SLC6A18. Closed in the default model.
- histidine [cytosol] → histidine [extracellular]. MAR05070, encoded by (SLC7A8 and SLC3A2) or SLC7A2 or SLC7A5 or SLC36A1 or SLC7A1 or SLC43A1 or SLC7A7 or SLC7A3 or SLC43A2. PMID 14770310, 11004451, 15465786, 16082501, 17466261, 7718542, 10049700, 10072483, 10391915, 10574970, 11311135, 11389679, 11557028, 11564694, 11742812, 11827462, 12117417, 12824232, 14574404, 7690540, 9751058, 9759917, 12883891, 16288981, 1904693, 4424190, 6432599, 9868191. Closed in the default model.
- histidine [extracellular] + Na+ [extracellular] → histidine [cytosol] + Na+ [cytosol]. MAR05333, encoded by SLC38A2 or SLC38A4 or SLC6A14. PMID 10823827, 12845534. Closed in the default model.
- histidine [cytosol] + lysine [extracellular] ⇌ histidine [extracellular] + lysine [cytosol]. MAR05580, encoded by SLC7A6 or SLC7A5. PMID 14770309, 14770310.
- H+ [cytosol] + histidine [extracellular] + 2 Na+ [extracellular] → H+ [extracellular] + histidine [cytosol] + 2 Na+ [cytosol]. MAR05335, encoded by SLC38A3. Closed in the default model.
- histidine [cytosol] + ornithine [extracellular] ⇌ histidine [extracellular] + ornithine [cytosol]. MAR05585, encoded by SLC7A6 or SLC7A5. PMID 14770309, 14770310.
- glycine [cytosol] + histidine [extracellular] → glycine [extracellular] + histidine [cytosol]. MAR05955, encoded by SLC7A9 and SLC7A6 and SLC3A1. PMID 14770309, 14770310.
- glycine [extracellular] + Na+ [extracellular] + serine [cytosol] → glycine [cytosol] + Na+ [cytosol] + serine [extracellular]. MAR05589, encoded by SLC7A6 or SLC7A5. PMID 14770309, 14770310.
- glycine [cytosol] + Na+ [extracellular] + serine [extracellular] → glycine [extracellular] + Na+ [cytosol] + serine [cytosol]. MAR05632, encoded by SLC7A6 or SLC7A5. PMID 14770309, 14770310.
- glycine [extracellular] + methionine [cytosol] + Na+ [extracellular] → glycine [cytosol] + methionine [extracellular] + Na+ [cytosol]. MAR05590, encoded by SLC7A6 or SLC7A5. PMID 14770309, 14770310.
- glycine [cytosol] + methionine [extracellular] + Na+ [extracellular] → glycine [extracellular] + methionine [cytosol] + Na+ [cytosol]. MAR05647, encoded by SLC7A6 or SLC7A5. PMID 14770309, 14770310.
- glycine [extracellular] + Na+ [extracellular] + tryptophan [cytosol] → glycine [cytosol] + Na+ [cytosol] + tryptophan [extracellular]. MAR05591, encoded by SLC7A6 or SLC7A5. PMID 14770309, 14770310.
- glycine [cytosol] + Na+ [extracellular] + tryptophan [extracellular] → glycine [extracellular] + Na+ [cytosol] + tryptophan [cytosol]. MAR05662, encoded by SLC7A6 or SLC7A5. PMID 14770309, 14770310.
- glycine [extracellular] + Na+ [extracellular] + phenylalanine [cytosol] → glycine [cytosol] + Na+ [cytosol] + phenylalanine [extracellular]. MAR05592, encoded by SLC7A6 or SLC7A5. PMID 14770309, 14770310.
- glycine [cytosol] + Na+ [extracellular] + phenylalanine [extracellular] → glycine [extracellular] + Na+ [cytosol] + phenylalanine [cytosol]. MAR05677, encoded by SLC7A6. PMID 14770309, 14770310.
- glycine [extracellular] + Na+ [extracellular] + tyrosine [cytosol] → glycine [cytosol] + Na+ [cytosol] + tyrosine [extracellular]. MAR05593, encoded by SLC7A6 or SLC7A5. PMID 14770309, 14770310.
- glycine [cytosol] + Na+ [extracellular] + tyrosine [extracellular] → glycine [extracellular] + Na+ [cytosol] + tyrosine [cytosol]. MAR05692, encoded by SLC7A6. PMID 14770309, 14770310.
- glycine [extracellular] + leucine [cytosol] + Na+ [extracellular] → glycine [cytosol] + leucine [extracellular] + Na+ [cytosol]. MAR05595, encoded by SLC7A6 or SLC7A5. PMID 14770309, 14770310.
- glycine [cytosol] + leucine [extracellular] + Na+ [extracellular] → glycine [extracellular] + leucine [cytosol] + Na+ [cytosol]. MAR05722, encoded by SLC7A6. PMID 14770309, 14770310.
- glycine [extracellular] + Na+ [extracellular] + proline [cytosol] → glycine [cytosol] + Na+ [cytosol] + proline [extracellular]. MAR05596, encoded by SLC7A6 or SLC7A5. PMID 14770309, 14770310.
- glycine [cytosol] + Na+ [extracellular] + proline [extracellular] → glycine [extracellular] + Na+ [cytosol] + proline [cytosol]. MAR05737, encoded by SLC7A6. PMID 14770309, 14770310.
- glycine [extracellular] + Na+ [extracellular] + valine [cytosol] → glycine [cytosol] + Na+ [cytosol] + valine [extracellular]. MAR05598, encoded by SLC7A6 or SLC7A5. PMID 14770309, 14770310.
- glycine [cytosol] + Na+ [extracellular] + valine [extracellular] → glycine [extracellular] + Na+ [cytosol] + valine [cytosol]. MAR05767, encoded by SLC7A6. PMID 14770309, 14770310.
- glycine [extracellular] + Na+ [extracellular] + threonine [cytosol] → glycine [cytosol] + Na+ [cytosol] + threonine [extracellular]. MAR05599, encoded by SLC7A6 or SLC7A5. PMID 14770309, 14770310.
- glycine [cytosol] + Na+ [extracellular] + threonine [extracellular] → glycine [extracellular] + Na+ [cytosol] + threonine [cytosol]. MAR05782, encoded by SLC7A6. PMID 14770309, 14770310.
- glycine [extracellular] + homoserine [cytosol] + Na+ [extracellular] → glycine [cytosol] + homoserine [extracellular] + Na+ [cytosol]. MAR05600, encoded by SLC7A6 or SLC7A5. PMID 14770309, 14770310.
- glycine [cytosol] + homoserine [extracellular] + Na+ [extracellular] → glycine [extracellular] + homoserine [cytosol] + Na+ [cytosol]. MAR05797, encoded by SLC7A6. PMID 14770309, 14770310.
- glycine [extracellular] + isoleucine [cytosol] + Na+ [extracellular] → glycine [cytosol] + isoleucine [extracellular] + Na+ [cytosol]. MAR05601, encoded by SLC7A6 or SLC7A5. PMID 14770309, 14770310.
- glycine [cytosol] + isoleucine [extracellular] + Na+ [extracellular] → glycine [extracellular] + isoleucine [cytosol] + Na+ [cytosol]. MAR05812, encoded by SLC7A6. PMID 14770309, 14770310.
- glycine [extracellular] + lysine [cytosol] + Na+ [extracellular] → glycine [cytosol] + lysine [extracellular] + Na+ [cytosol]. MAR05827, encoded by SLC7A6. PMID 14770309, 14770310.
- glycine [cytosol] + lysine [extracellular] → glycine [extracellular] + lysine [cytosol]. MAR05907, encoded by SLC7A9 and SLC7A6 and SLC3A1. PMID 14770309, 14770310.
- glycine [extracellular] + Na+ [extracellular] + ornithine [cytosol] → glycine [cytosol] + Na+ [cytosol] + ornithine [extracellular]. MAR05829, encoded by SLC7A6. PMID 14770309, 14770310.
- glycine [cytosol] + ornithine [extracellular] → glycine [extracellular] + ornithine [cytosol]. MAR05939, encoded by SLC7A9 and SLC7A6 and SLC3A1. PMID 14770309, 14770310.
- glycine [extracellular] + histidine [cytosol] + Na+ [extracellular] → glycine [cytosol] + histidine [extracellular] + Na+ [cytosol]. MAR05830, encoded by SLC7A6. PMID 14770309, 14770310.
- D-alanine [cytosol] + glycine [extracellular] ⇌ D-alanine [extracellular] + glycine [cytosol]. MAR07644, encoded by SLC7A10 and SLC3A2.
- D-alanine [extracellular] + H+ [extracellular] → D-alanine [cytosol] + H+ [cytosol]. MAR07645, encoded by SLC36A1. Closed in the default model.
- D-alanine [cytosol] + glutamine [extracellular] → D-alanine [extracellular] + glutamine [cytosol]. MAR07643, encoded by SLC7A10 and SLC3A2. Closed in the default model.
- D-alanine [extracellular] → D-alanine [cytosol]. MAR09190, encoded by SLC7A10 and SLC3A2. Closed in the default model.
- D-alanine [cytosol] → D-alanine [peroxisome]. MAR07646, encoded by SLC36A1. Closed in the default model.
- glutamine [cytosol] + leucine [extracellular] + Na+ [extracellular] → glutamine [extracellular] + leucine [cytosol] + Na+ [cytosol]. MAR05724, encoded by SLC7A6. PMID 14770309, 14770310.
- glutamine [extracellular] + leucine [cytosol] + Na+ [extracellular] → glutamine [cytosol] + leucine [extracellular] + Na+ [cytosol]. MAR05625, encoded by SLC7A6 or SLC7A5. PMID 14770309, 14770310.
- glutamine [cytosol] + Na+ [extracellular] + proline [extracellular] → glutamine [extracellular] + Na+ [cytosol] + proline [cytosol]. MAR05739, encoded by SLC7A6. PMID 14770309, 14770310.
- glutamine [extracellular] + Na+ [extracellular] + proline [cytosol] → glutamine [cytosol] + Na+ [cytosol] + proline [extracellular]. MAR05626, encoded by SLC7A6 or SLC7A5. PMID 14770309, 14770310.
- glutamine [cytosol] + Na+ [extracellular] + valine [extracellular] → glutamine [extracellular] + Na+ [cytosol] + valine [cytosol]. MAR05769, encoded by SLC7A6. PMID 14770309, 14770310.
- glutamine [extracellular] + Na+ [extracellular] + valine [cytosol] → glutamine [cytosol] + Na+ [cytosol] + valine [extracellular]. MAR05628, encoded by SLC7A6 or SLC7A5. PMID 14770309, 14770310.
- glutamine [cytosol] + Na+ [extracellular] + threonine [extracellular] → glutamine [extracellular] + Na+ [cytosol] + threonine [cytosol]. MAR05784, encoded by SLC7A6 or SLC1A5. PMID 14770309, 14770310.
- glutamine [extracellular] + Na+ [extracellular] + threonine [cytosol] → glutamine [cytosol] + Na+ [cytosol] + threonine [extracellular]. MAR05629, encoded by SLC7A6 or SLC1A5. PMID 14770309, 14770310.
- glutamine [cytosol] + homoserine [extracellular] + Na+ [extracellular] → glutamine [extracellular] + homoserine [cytosol] + Na+ [cytosol]. MAR05799, encoded by SLC7A6. PMID 14770309, 14770310.
- glutamine [extracellular] + homoserine [cytosol] + Na+ [extracellular] → glutamine [cytosol] + homoserine [extracellular] + Na+ [cytosol]. MAR05630, encoded by SLC7A6 or SLC7A5. PMID 14770309, 14770310.
- glutamine [cytosol] + isoleucine [extracellular] + Na+ [extracellular] → glutamine [extracellular] + isoleucine [cytosol] + Na+ [cytosol]. MAR05814, encoded by SLC7A6. PMID 14770309, 14770310.
- glutamine [extracellular] + isoleucine [cytosol] + Na+ [extracellular] → glutamine [cytosol] + isoleucine [extracellular] + Na+ [cytosol]. MAR05631, encoded by SLC7A6 or SLC7A5. PMID 14770309, 14770310.
- glutamine [cytosol] + lysine [extracellular] → glutamine [extracellular] + lysine [cytosol]. MAR05909, encoded by SLC7A9 and SLC7A6 and SLC3A1. PMID 14770309, 14770310.
- glutamine [extracellular] + lysine [cytosol] + Na+ [extracellular] → glutamine [cytosol] + lysine [extracellular] + Na+ [cytosol]. MAR05837, encoded by SLC7A6. PMID 14770309, 14770310.
- glutamine [cytosol] + ornithine [extracellular] → glutamine [extracellular] + ornithine [cytosol]. MAR05941, encoded by SLC7A9 and SLC7A6 and SLC3A1. PMID 14770309, 14770310.
- glutamine [extracellular] + Na+ [extracellular] + ornithine [cytosol] → glutamine [cytosol] + Na+ [cytosol] + ornithine [extracellular]. MAR05839, encoded by SLC7A6. PMID 14770309, 14770310.
- glutamine [cytosol] + histidine [extracellular] → glutamine [extracellular] + histidine [cytosol]. MAR05957, encoded by SLC7A9 and SLC7A6 and SLC3A1. PMID 14770309, 14770310.
- glutamine [extracellular] + histidine [cytosol] + Na+ [extracellular] → glutamine [cytosol] + histidine [extracellular] + Na+ [cytosol]. MAR05840, encoded by SLC7A6. PMID 14770309, 14770310.
- glutamine [cytosol] + H+ [inner mitochondria] → glutamine [mitochondria] + H+ [mitochondria]. MAR05101, no gene assigned. PMID 11004451, 2015813. Closed in the default model.
- glutamine [mitochondria] + H+ [inner mitochondria] → glutamine [cytosol] + H+ [mitochondria]. MAR05102, no gene assigned. Closed in the default model.
- glutamine [cytosol] → glutamine [mitochondria]. L-Glutamine Transport via Electroneutral Transporter, no gene assigned.
- histidine [extracellular] + serine [cytosol] → histidine [cytosol] + serine [extracellular]. MAR05958, encoded by SLC7A9 and SLC7A6 and SLC3A1. PMID 14770309, 14770310.
- histidine [cytosol] + Na+ [extracellular] + serine [extracellular] → histidine [extracellular] + Na+ [cytosol] + serine [cytosol]. MAR05845, encoded by SLC7A6. PMID 14770309, 14770310.
- histidine [extracellular] + methionine [cytosol] → histidine [cytosol] + methionine [extracellular]. MAR05959, encoded by SLC7A9 and SLC7A6 and SLC3A1. PMID 14770309, 14770310.
- histidine [cytosol] + methionine [extracellular] + Na+ [extracellular] → histidine [extracellular] + methionine [cytosol] + Na+ [cytosol]. MAR05850, encoded by SLC7A6. PMID 14770309, 14770310.
- histidine [extracellular] + tryptophan [cytosol] → histidine [cytosol] + tryptophan [extracellular]. MAR05960, encoded by SLC7A9 and SLC7A6 and SLC3A1. PMID 14770309, 14770310.
- histidine [cytosol] + Na+ [extracellular] + tryptophan [extracellular] → histidine [extracellular] + Na+ [cytosol] + tryptophan [cytosol]. MAR05855, encoded by SLC7A6. PMID 14770309, 14770310.
- histidine [extracellular] + phenylalanine [cytosol] → histidine [cytosol] + phenylalanine [extracellular]. MAR05961, encoded by SLC7A9 and SLC7A6 and SLC3A1. PMID 14770309, 14770310.
- histidine [cytosol] + Na+ [extracellular] + phenylalanine [extracellular] → histidine [extracellular] + Na+ [cytosol] + phenylalanine [cytosol]. MAR05860, encoded by SLC7A6. PMID 14770309, 14770310.
- histidine [extracellular] + tyrosine [cytosol] → histidine [cytosol] + tyrosine [extracellular]. MAR05962, encoded by SLC7A9 and SLC7A6 and SLC3A1. PMID 14770309, 14770310.
- histidine [cytosol] + Na+ [extracellular] + tyrosine [extracellular] → histidine [extracellular] + Na+ [cytosol] + tyrosine [cytosol]. MAR05865, encoded by SLC7A6. PMID 14770309, 14770310.
- histidine [extracellular] + leucine [cytosol] → histidine [cytosol] + leucine [extracellular]. MAR05964, encoded by SLC7A9 and SLC7A6 and SLC3A1. PMID 14770309, 14770310.
- histidine [cytosol] + leucine [extracellular] + Na+ [extracellular] → histidine [extracellular] + leucine [cytosol] + Na+ [cytosol]. MAR05875, encoded by SLC7A6. PMID 14770309, 14770310.
- histidine [extracellular] + proline [cytosol] → histidine [cytosol] + proline [extracellular]. MAR05965, encoded by SLC7A9 and SLC7A6 and SLC3A1. PMID 14770309, 14770310.
- histidine [cytosol] + Na+ [extracellular] + proline [extracellular] → histidine [extracellular] + Na+ [cytosol] + proline [cytosol]. MAR05880, encoded by SLC7A6. PMID 14770309, 14770310.
- histidine [extracellular] + valine [cytosol] → histidine [cytosol] + valine [extracellular]. MAR05967, encoded by SLC7A9 and SLC7A6 and SLC3A1. PMID 14770309, 14770310.
- histidine [cytosol] + Na+ [extracellular] + valine [extracellular] → histidine [extracellular] + Na+ [cytosol] + valine [cytosol]. MAR05890, encoded by SLC7A6. PMID 14770309, 14770310.
- histidine [extracellular] + threonine [cytosol] → histidine [cytosol] + threonine [extracellular]. MAR05968, encoded by SLC7A9 and SLC7A6 and SLC3A1. PMID 14770309, 14770310.
- histidine [cytosol] + Na+ [extracellular] + threonine [extracellular] → histidine [extracellular] + Na+ [cytosol] + threonine [cytosol]. MAR05895, encoded by SLC7A6. PMID 14770309, 14770310.
- histidine [extracellular] + homoserine [cytosol] → histidine [cytosol] + homoserine [extracellular]. MAR05969, encoded by SLC7A9 and SLC7A6 and SLC3A1. PMID 14770309, 14770310.
- histidine [cytosol] + homoserine [extracellular] + Na+ [extracellular] → histidine [extracellular] + homoserine [cytosol] + Na+ [cytosol]. MAR05900, encoded by SLC7A6. PMID 14770309, 14770310.
- histidine [extracellular] + isoleucine [cytosol] → histidine [cytosol] + isoleucine [extracellular]. MAR05970, encoded by SLC7A9 and SLC7A6 and SLC3A1. PMID 14770309, 14770310.
- histidine [cytosol] + isoleucine [extracellular] + Na+ [extracellular] → histidine [extracellular] + isoleucine [cytosol] + Na+ [cytosol]. MAR05905, encoded by SLC7A6. PMID 14770309, 14770310.
- H+ [cytosol] + histidine [extracellular] + Na+ [extracellular] → H+ [extracellular] + histidine [cytosol] + Na+ [cytosol]. MAR06384, encoded by SLC38A5 or SLC38A2 or SLC6A14. PMID 12845534. Closed in the default model.
- H+ [cytosol] + histidine [cytosol] + lysine [mitochondria] → H+ [mitochondria] + histidine [mitochondria] + lysine [cytosol]. MAR06303, encoded by SLC25A2. PMID 14598172. Closed in the default model.
- histidine [mitochondria] + lysine [cytosol] + H+ [inner mitochondria] → H+ [mitochondria] + histidine [cytosol] + lysine [mitochondria]. MAR06304, encoded by SLC25A2. PMID 14598172. Closed in the default model.
- H+ [cytosol] + histidine [cytosol] + ornithine [mitochondria] → H+ [mitochondria] + histidine [mitochondria] + ornithine [cytosol]. MAR06313, encoded by SLC25A15 or SLC25A2. PMID 14598172.
- histidine [mitochondria] + ornithine [cytosol] + H+ [inner mitochondria] → H+ [mitochondria] + histidine [cytosol] + ornithine [mitochondria]. MAR06314, encoded by SLC25A15 or SLC25A2. PMID 14598172.
- citrulline [mitochondria] + histidine [cytosol] + H+ [inner mitochondria] → citrulline [cytosol] + H+ [mitochondria] + histidine [mitochondria]. MAR06316, encoded by SLC25A2. PMID 14598172. Closed in the default model.
- citrulline [cytosol] + H+ [cytosol] + lysine [mitochondria] → citrulline [mitochondria] + H+ [mitochondria] + lysine [cytosol]. MAR06305, encoded by SLC25A2. PMID 14598172. Closed in the default model.
- citrulline [mitochondria] + lysine [cytosol] + H+ [inner mitochondria] → citrulline [cytosol] + H+ [mitochondria] + lysine [mitochondria]. MAR06306, encoded by SLC25A2. PMID 14598172. Closed in the default model.
- citrulline [cytosol] + histidine [mitochondria] + H+ [inner mitochondria] → citrulline [mitochondria] + H+ [mitochondria] + histidine [cytosol]. MAR06315, encoded by SLC25A2. PMID 14598172. Closed in the default model.
- citrulline [mitochondria] + ornithine [cytosol] + H+ [inner mitochondria] → citrulline [cytosol] + H+ [mitochondria] + ornithine [mitochondria]. MAR06317, encoded by SLC25A15 or SLC25A2. PMID 14598172.
- citrulline [cytosol] + H+ [cytosol] + ornithine [mitochondria] → citrulline [mitochondria] + H+ [mitochondria] + ornithine [cytosol]. MAR06318, encoded by SLC25A15 or SLC25A2. PMID 14598172.
- citrulline [mitochondria] + H+ [inner mitochondria] → citrulline [cytosol] + H+ [mitochondria]. MAR06327, encoded by SLC25A15 or SLC25A2. PMID 14598172, 8132483.
- citrulline [mitochondria] ⇌ citrulline [cytosol]. Citrulline Mitochondrial Transport via Proton Antiport (EC 3.2.1.14), encoded by SLC25A15 or SLC25A2. PMID 14598172.
- citrulline [cytosol] + ornithine [extracellular] → citrulline [extracellular] + ornithine [cytosol]. Amino Acid-Polyamine-Organocation (Apc) Tcdb:2.A.3.8.15, encoded by SLC7A9. PMID 14770309, 14770310. Closed in the default model.
- lysine [cytosol] + ornithine [extracellular] ⇌ lysine [extracellular] + ornithine [cytosol]. MAR05579, encoded by SLC7A6 or SLC7A5. PMID 14770309, 14770310.
- lysine [extracellular] → lysine [cytosol]. MAR05071, encoded by SLC7A2 or SLC38A4 or SLC7A1 or SLC7A3. PMID 17466261, 7718542, 10049700, 10072483, 10391915, 10574970, 11004451, 11311135, 11389679, 11557028, 11564694, 11742812, 11827462, 12117417, 12824232, 14574404, 14770310, 7690540, 9751058, 9759917, 12883891, 16288981, 1904693, 4424190, 6432599, 9868191, 15465786, 16082501. Closed in the default model.
- lysine [cytosol] + Na+ [extracellular] + serine [extracellular] → lysine [extracellular] + Na+ [cytosol] + serine [cytosol]. MAR05842, encoded by SLC7A6 or SLC3A1 or SLC7A7. PMID 14770309, 14770310. Closed in the default model.
- lysine [extracellular] + serine [cytosol] → lysine [cytosol] + serine [extracellular]. MAR05910, encoded by SLC7A9 and SLC7A6 and SLC3A1. PMID 14770309, 14770310.
- lysine [cytosol] + methionine [extracellular] + Na+ [extracellular] → lysine [extracellular] + methionine [cytosol] + Na+ [cytosol]. MAR05847, encoded by SLC7A6. PMID 14770309, 14770310.
- lysine [extracellular] + methionine [cytosol] → lysine [cytosol] + methionine [extracellular]. MAR05911, encoded by SLC7A9 and SLC7A6 and SLC3A1. PMID 14770309, 14770310.
- lysine [cytosol] + Na+ [extracellular] + tryptophan [extracellular] → lysine [extracellular] + Na+ [cytosol] + tryptophan [cytosol]. MAR05852, encoded by SLC7A6. PMID 14770309, 14770310.
- lysine [extracellular] + tryptophan [cytosol] → lysine [cytosol] + tryptophan [extracellular]. MAR05912, encoded by SLC7A9 and SLC7A6 and SLC3A1. PMID 14770309, 14770310.
- lysine [cytosol] + Na+ [extracellular] + phenylalanine [extracellular] → lysine [extracellular] + Na+ [cytosol] + phenylalanine [cytosol]. MAR05857, encoded by SLC7A6. PMID 14770309, 14770310.
- lysine [extracellular] + phenylalanine [cytosol] → lysine [cytosol] + phenylalanine [extracellular]. MAR05913, encoded by SLC7A9 and SLC7A6 and SLC3A1. PMID 14770309, 14770310.
- lysine [cytosol] + Na+ [extracellular] + tyrosine [extracellular] → lysine [extracellular] + Na+ [cytosol] + tyrosine [cytosol]. MAR05862, encoded by SLC7A6. PMID 14770309, 14770310.
- lysine [extracellular] + tyrosine [cytosol] → lysine [cytosol] + tyrosine [extracellular]. MAR05914, encoded by SLC7A9 and SLC7A6 and SLC3A1. PMID 14770309, 14770310.
- leucine [extracellular] + lysine [cytosol] + Na+ [extracellular] → leucine [cytosol] + lysine [extracellular] + Na+ [cytosol]. MAR05872, encoded by SLC7A6. PMID 14770309, 14770310.
- leucine [cytosol] → leucine [extracellular]. MAR05085, encoded by (SLC7A8 and SLC3A2) or SLC7A2 or SLC7A5 or SLC36A1 or SLC7A1 or SLC43A1 or SLC7A7 or SLC7A3 or SLC43A2. PMID 12930836, 16288981, 911815, 10049700, 10574970, 11389679, 11557028, 11564694, 12824232, 14574404. Closed in the default model.
- leucine [extracellular] + Na+ [extracellular] → leucine [cytosol] + Na+ [cytosol]. MAR05315, encoded by SLC7A2 or SLC6A15 or SLC38A1 or SLC38A2 or SLC38A4 or SLC7A1 or SLC7A3 or SLC3A2 or SLC6A19 or SLC6A14. PMID 12930836, 17322374. Closed in the default model.
- leucine [cytosol] + serine [extracellular] ⇌ leucine [extracellular] + serine [cytosol]. MAR05505, encoded by SLC7A5. PMID 14770309, 14770310.
- leucine [cytosol] + methionine [extracellular] ⇌ leucine [extracellular] + methionine [cytosol]. MAR05516, encoded by SLC7A5 and SLC3A2. PMID 14770309, 14770310.
- leucine [cytosol] + tryptophan [extracellular] ⇌ leucine [extracellular] + tryptophan [cytosol]. MAR05526, encoded by SLC7A5. PMID 14770309, 14770310.
- leucine [cytosol] + tyrosine [extracellular] ⇌ leucine [extracellular] + tyrosine [cytosol]. MAR05543, encoded by SLC7A5. PMID 14770309, 14770310.
- leucine [cytosol] + proline [extracellular] ⇌ leucine [extracellular] + proline [cytosol]. MAR05557, encoded by SLC7A5. PMID 14770309, 14770310.
- leucine [cytosol] + valine [extracellular] ⇌ leucine [extracellular] + valine [cytosol]. MAR05559, encoded by SLC7A5. PMID 14770309, 14770310.
- leucine [cytosol] + threonine [extracellular] ⇌ leucine [extracellular] + threonine [cytosol]. MAR05560, encoded by SLC7A5. PMID 14770309, 14770310.
- homoserine [cytosol] + leucine [extracellular] ⇌ homoserine [extracellular] + leucine [cytosol]. MAR05561, encoded by SLC7A5. PMID 14770309, 14770310.
- homoserine [cytosol] + serine [extracellular] ⇌ homoserine [extracellular] + serine [cytosol]. MAR05510, encoded by SLC7A5. PMID 14770309, 14770310.
- homoserine [cytosol] + methionine [extracellular] ⇌ homoserine [extracellular] + methionine [cytosol]. MAR05521, encoded by SLC7A5. PMID 14770309, 14770310.
- homoserine [cytosol] + tyrosine [extracellular] ⇌ homoserine [extracellular] + tyrosine [cytosol]. MAR05548, encoded by SLC7A5. PMID 14770309, 14770310.
- homoserine [cytosol] + proline [extracellular] ⇌ homoserine [extracellular] + proline [cytosol]. MAR05566, encoded by SLC7A5. PMID 14770309, 14770310.
- homoserine [cytosol] + valine [extracellular] ⇌ homoserine [extracellular] + valine [cytosol]. MAR05573, encoded by SLC7A5. PMID 14770309, 14770310.
- homoserine [cytosol] + threonine [extracellular] ⇌ homoserine [extracellular] + threonine [cytosol]. MAR05575, encoded by SLC7A5. PMID 14770309, 14770310.
- homoserine [cytosol] + isoleucine [extracellular] ⇌ homoserine [extracellular] + isoleucine [cytosol]. MAR05577, encoded by SLC7A5. PMID 14770309, 14770310.
- homoserine [extracellular] + Na+ [extracellular] + serine [cytosol] → homoserine [cytosol] + Na+ [cytosol] + serine [extracellular]. MAR05800, encoded by SLC7A6. PMID 14770309, 14770310.
- homoserine [cytosol] → homoserine [extracellular]. MAR05441, encoded by SLC43A1. PMID 12930836, 16288981, 911815, 10049700, 10574970, 11389679, 11557028, 11564694, 12824232, 14574404. Closed in the default model.
- homoserine [extracellular] + methionine [cytosol] + Na+ [extracellular] → homoserine [cytosol] + methionine [extracellular] + Na+ [cytosol]. MAR05801, encoded by SLC7A6. PMID 14770309, 14770310.
- homoserine [cytosol] + tryptophan [extracellular] → homoserine [extracellular] + tryptophan [cytosol]. MAR05531, encoded by SLC7A5 or ABCA1. PMID 14770309, 14770310. Closed in the default model.
- homoserine [extracellular] + Na+ [extracellular] + tryptophan [cytosol] → homoserine [cytosol] + Na+ [cytosol] + tryptophan [extracellular]. MAR05802, encoded by SLC7A6. PMID 14770309, 14770310.
- homoserine [cytosol] + phenylalanine [extracellular] → homoserine [extracellular] + phenylalanine [cytosol]. MAR05540, encoded by SLC7A5 or ABCA1. PMID 14770309, 14770310. Closed in the default model.
- homoserine [extracellular] + Na+ [extracellular] + phenylalanine [cytosol] → homoserine [cytosol] + Na+ [cytosol] + phenylalanine [extracellular]. MAR05803, encoded by SLC7A6. PMID 14770309, 14770310.
- homoserine [cytosol] + Na+ [extracellular] + serine [extracellular] → homoserine [extracellular] + Na+ [cytosol] + serine [cytosol]. MAR05645, encoded by SLC7A6 or SLC7A5. PMID 14770309, 14770310.
- homoserine [extracellular] + Na+ [extracellular] + tyrosine [cytosol] → homoserine [cytosol] + Na+ [cytosol] + tyrosine [extracellular]. MAR05804, encoded by SLC7A6. PMID 14770309, 14770310.
- homoserine [cytosol] + methionine [extracellular] + Na+ [extracellular] → homoserine [extracellular] + methionine [cytosol] + Na+ [cytosol]. MAR05660, encoded by SLC7A6 or SLC7A5. PMID 14770309, 14770310.
- homoserine [extracellular] + leucine [cytosol] + Na+ [extracellular] → homoserine [cytosol] + leucine [extracellular] + Na+ [cytosol]. MAR05806, encoded by SLC7A6. PMID 14770309, 14770310.
- homoserine [cytosol] + Na+ [extracellular] + tryptophan [extracellular] → homoserine [extracellular] + Na+ [cytosol] + tryptophan [cytosol]. MAR05675, encoded by SLC7A6 or SLC7A5. PMID 14770309, 14770310.
- homoserine [extracellular] + Na+ [extracellular] + proline [cytosol] → homoserine [cytosol] + Na+ [cytosol] + proline [extracellular]. MAR05807, encoded by SLC7A6. PMID 14770309, 14770310.
- homoserine [cytosol] + Na+ [extracellular] + phenylalanine [extracellular] → homoserine [extracellular] + Na+ [cytosol] + phenylalanine [cytosol]. MAR05690, encoded by SLC7A6. PMID 14770309, 14770310.
- homoserine [extracellular] + Na+ [extracellular] + valine [cytosol] → homoserine [cytosol] + Na+ [cytosol] + valine [extracellular]. MAR05809, encoded by SLC7A6. PMID 14770309, 14770310.
- homoserine [cytosol] + Na+ [extracellular] + tyrosine [extracellular] → homoserine [extracellular] + Na+ [cytosol] + tyrosine [cytosol]. MAR05705, encoded by SLC7A6. PMID 14770309, 14770310.
- homoserine [extracellular] + Na+ [extracellular] + threonine [cytosol] → homoserine [cytosol] + Na+ [cytosol] + threonine [extracellular]. MAR05810, encoded by SLC7A6. PMID 14770309, 14770310.
- homoserine [cytosol] + leucine [extracellular] + Na+ [extracellular] → homoserine [extracellular] + leucine [cytosol] + Na+ [cytosol]. MAR05735, encoded by SLC7A6. PMID 14770309, 14770310.
- homoserine [extracellular] + isoleucine [cytosol] + Na+ [extracellular] → homoserine [cytosol] + isoleucine [extracellular] + Na+ [cytosol]. MAR05811, encoded by SLC7A6. PMID 14770309, 14770310.
- homoserine [cytosol] + Na+ [extracellular] + proline [extracellular] → homoserine [extracellular] + Na+ [cytosol] + proline [cytosol]. MAR05750, encoded by SLC7A6. PMID 14770309, 14770310.
- homoserine [extracellular] + lysine [cytosol] + Na+ [extracellular] → homoserine [cytosol] + lysine [extracellular] + Na+ [cytosol]. MAR05897, encoded by SLC7A6. PMID 14770309, 14770310.
- homoserine [cytosol] + Na+ [extracellular] + valine [extracellular] → homoserine [extracellular] + Na+ [cytosol] + valine [cytosol]. MAR05780, encoded by SLC7A6. PMID 14770309, 14770310.
- homoserine [extracellular] + Na+ [extracellular] + ornithine [cytosol] → homoserine [cytosol] + Na+ [cytosol] + ornithine [extracellular]. MAR05899, encoded by SLC7A6. PMID 14770309, 14770310.
- homoserine [cytosol] + Na+ [extracellular] + threonine [extracellular] → homoserine [extracellular] + Na+ [cytosol] + threonine [cytosol]. MAR05795, encoded by SLC7A6. PMID 14770309, 14770310.
- homoserine [extracellular] + Na+ [extracellular] → homoserine [cytosol] + Na+ [cytosol]. MAR06379, encoded by SLC7A2 or SLC7A1 or SLC7A3. PMID 12845534, 10823827, 11452978, 15632147. Closed in the default model.
- homoserine [cytosol] + isoleucine [extracellular] + Na+ [extracellular] → homoserine [extracellular] + isoleucine [cytosol] + Na+ [cytosol]. MAR05826, encoded by SLC7A6. PMID 14770309, 14770310.
- H+ [cytosol] + homoserine [extracellular] + Na+ [extracellular] → H+ [extracellular] + homoserine [cytosol] + Na+ [cytosol]. MAR06383, encoded by SLC7A2 or SLC7A1 or SLC7A3. PMID 12845534. Closed in the default model.
- homoserine [cytosol] + lysine [extracellular] → homoserine [extracellular] + lysine [cytosol]. MAR05921, encoded by SLC7A9 and SLC7A6 and SLC3A1. PMID 14770309, 14770310.
- lysine [cytosol] + Na+ [extracellular] + proline [extracellular] → lysine [extracellular] + Na+ [cytosol] + proline [cytosol]. MAR05877, encoded by SLC7A6. PMID 14770309, 14770310.

Subsystem: Transport reactions